Biosynthesis of cofactors - Mannheimia varigena USDA-ARS-USMARC-1388
KEGG pathway mve01240
Organism: Mannheimia varigena USDA-ARS-USMARC-1388 (Prokaryotes > Bacteria > other Gammaproteobacteria > Mannheimia)
The steps and any description are KEGG's general ones. This genome's genes are matched to them by orthology.
Only part of this genome's gene assignments is listed here.
Class: Pathway map

## Heme biosynthesis, plants and bacteria, glutamate => heme (module M00121, complete in this genome)
1) L-Glutamate => L-Glutamyl-tRNA(Glu). tRNA(Glu) + L-Glutamate + ATP <=> L-Glutamyl-tRNA(Glu) + Diphosphate + AMP (R05578, EC 6.1.1.17). Catalysed by glutamyl-tRNA synthetase: X875_3490.
2) L-Glutamyl-tRNA(Glu) => (S)-4-Amino-5-oxopentanoate. L-Glutamyl-tRNA(Glu) + NADPH + H+ <=> (S)-4-Amino-5-oxopentanoate + tRNA(Glu) + NADP+ (R04109, EC 1.2.1.70). Catalysed by glutamyl-tRNA reductase: X875_7280.
3) (S)-4-Amino-5-oxopentanoate => 5-Aminolevulinate. 5-Aminolevulinate <=> (S)-4-Amino-5-oxopentanoate (R02272, EC 5.4.3.8). Catalysed by glutamate-1-semialdehyde 2,1-aminomutase: X875_1740.
4) 5-Aminolevulinate => Porphobilinogen. 2 5-Aminolevulinate <=> Porphobilinogen + 2 H2O (R00036, EC 4.2.1.24). Catalysed by porphobilinogen synthase: X875_2790.
5) Porphobilinogen => Hydroxymethylbilane. 4 Porphobilinogen + H2O <=> Hydroxymethylbilane + 4 Ammonia (R00084, EC 2.5.1.61). Catalysed by hydroxymethylbilane synthase: X875_6000.
6) Hydroxymethylbilane => Uroporphyrinogen III. Hydroxymethylbilane <=> Uroporphyrinogen III + H2O (R03165, EC 4.2.1.75). Catalysed by uroporphyrinogen-III synthase: X875_6010.
7) Uroporphyrinogen III => Coproporphyrinogen III. Uroporphyrinogen III <=> Coproporphyrinogen III + 4 CO2 (R03197, EC 4.1.1.37). Catalysed by uroporphyrinogen decarboxylase: X875_3790.
8) Coproporphyrinogen III => Protoporphyrinogen IX. Coproporphyrinogen III + 2 S-Adenosyl-L-methionine <=> Protoporphyrinogen IX + 2 CO2 + 2 L-Methionine + 2 5'-Deoxyadenosine (R06895, EC 1.3.98.3). Catalysed by oxygen-independent coproporphyrinogen III oxidase: X875_6770.
9) Protoporphyrinogen IX => Protoporphyrin. Reaction R03222 or R09489 or R12605.
10) Protoporphyrin => Heme. Reaction R00310.

## Siroheme biosynthesis, glutamyl-tRNA => siroheme (module M00846, complete in this genome)
1) L-Glutamyl-tRNA(Glu) => (S)-4-Amino-5-oxopentanoate. Reaction R04109 (X875_7280), as in step 2 of module M00121.
2) (S)-4-Amino-5-oxopentanoate => 5-Aminolevulinate. Reaction R02272 (X875_1740), as in step 3 of module M00121.
3) 5-Aminolevulinate => Porphobilinogen. Reaction R00036 (X875_2790), as in step 4 of module M00121.
4) Porphobilinogen => Hydroxymethylbilane. Reaction R00084 (X875_6000), as in step 5 of module M00121.
5) Hydroxymethylbilane => Uroporphyrinogen III. Reaction R03165 (X875_6010), as in step 6 of module M00121.
6) Uroporphyrinogen III => Precorrin 2. 2 S-Adenosyl-L-methionine + Uroporphyrinogen III <=> 2 S-Adenosyl-L-homocysteine + Precorrin 2 (R03194, EC 2.1.1.107). Catalysed by uroporphyrin-III C-methyltransferase / precorrin-2 dehydrogenase / sirohydrochlorin ferrochelatase: X875_9440; uroporphyrin-III C-methyltransferase: X875_6020.
7) Precorrin 2 => Sirohydrochlorin. Precorrin 2 + NAD+ <=> Sirohydrochlorin + NADH + H+ (R03947, EC 1.3.1.76). Catalysed by uroporphyrin-III C-methyltransferase / precorrin-2 dehydrogenase / sirohydrochlorin ferrochelatase: X875_9440.
8) Sirohydrochlorin => Siroheme. Siroheme + 2 H+ <=> Fe2+ + Sirohydrochlorin (R02864, EC 4.99.1.4). Catalysed by uroporphyrin-III C-methyltransferase / precorrin-2 dehydrogenase / sirohydrochlorin ferrochelatase: X875_9440.

## Menaquinone biosynthesis, chorismate (+ polyprenyl-PP) => menaquinol (module M00116, complete in this genome)
1) Chorismate <=> Isochorismate (R01717, EC 5.4.4.2). Catalysed by menaquinone-specific isochorismate synthase: X875_5440.
2) Isochorismate => 2-Succinyl-5-enolpyruvyl-6-hydroxy-3-cyclohexene-1-carboxylate. Isochorismate + 2-Oxoglutarate <=> 2-Succinyl-5-enolpyruvyl-6-hydroxy-3-cyclohexene-1-carboxylate + CO2 (R08165, EC 2.2.1.9). Catalysed by 2-succinyl-5-enolpyruvyl-6-hydroxy-3-cyclohexene-1-carboxylate synthase: X875_18930.
3) 2-Succinyl-5-enolpyruvyl-6-hydroxy-3-cyclohexene-1-carboxylate => (1R,6R)-6-Hydroxy-2-succinylcyclohexa-2,4-diene-1-carboxylate. Reaction R08166.
4) (1R,6R)-6-Hydroxy-2-succinylcyclohexa-2,4-diene-1-carboxylate => 2-Succinylbenzoate. Reaction R04031.
5) 2-Succinylbenzoate => 2-Succinylbenzoyl-CoA. ATP + 2-Succinylbenzoate + CoA <=> AMP + Diphosphate + 2-Succinylbenzoyl-CoA (R04030, EC 6.2.1.26). Catalysed by o-succinylbenzoate---CoA ligase: X875_9930.
6) 2-Succinylbenzoyl-CoA => 1,4-Dihydroxy-2-naphthoyl-CoA. 2-Succinylbenzoyl-CoA <=> 1,4-Dihydroxy-2-naphthoyl-CoA + H2O (R07263, EC 4.1.3.36). Catalysed by naphthoate synthase: X875_2500.
7) 1,4-Dihydroxy-2-naphthoyl-CoA => 1,4-Dihydroxy-2-naphthoate. 1,4-Dihydroxy-2-naphthoyl-CoA + H2O <=> 1,4-Dihydroxy-2-naphthoate + CoA (R07262, EC 3.1.2.28). Catalysed by 1,4-dihydroxy-2-naphthoyl-CoA hydrolase: X875_1390.
8) 1,4-Dihydroxy-2-naphthoate + all-trans-Polyprenyl diphosphate => Demethylmenaquinol. Reaction R10757.
9) Demethylmenaquinol => Menaquinol. Demethylmenaquinol + S-Adenosyl-L-methionine <=> Menaquinol + S-Adenosyl-L-homocysteine (R09736, EC 2.1.1.163). Catalysed by demethylmenaquinone methyltransferase / 2-methoxy-6-polyprenyl-1,4-benzoquinol methylase: X875_2730.

## Ubiquinone biosynthesis, prokaryotes, chorismate (+ polyprenyl-PP) => ubiquinol (module M00117, complete in this genome)
1) Chorismate <=> 4-Hydroxybenzoate. Reaction R01302.
2) 4-Hydroxybenzoate + all-trans-Polyprenyl diphosphate => 4-Hydroxy-3-polyprenylbenzoate. all-trans-Polyprenyl diphosphate + 4-Hydroxybenzoate <=> 4-Hydroxy-3-polyprenylbenzoate + Diphosphate (R05000, EC 2.5.1.39). Catalysed by 4-hydroxybenzoate polyprenyltransferase: X875_9260.
3) 4-Hydroxy-3-polyprenylbenzoate => 2-Polyprenylphenol. 2-Polyprenylphenol + CO2 <=> 4-Hydroxy-3-polyprenylbenzoate (R04985, EC 4.1.1.98). Catalysed by 4-hydroxy-3-polyprenylbenzoate decarboxylase: X875_3730.
4) 2-Polyprenylphenol => 2-Polyprenyl-6-hydroxyphenol. 2-Polyprenylphenol + NADPH + H+ + Oxygen <=> 2-Polyprenyl-6-hydroxyphenol + NADP+ + H2O (R08768, EC 1.14.13.240). Catalysed by 2-polyprenylphenol 6-hydroxylase: X875_5040.
5) 2-Polyprenyl-6-hydroxyphenol => 2-Polyprenyl-6-methoxyphenol. 2-Polyprenyl-6-hydroxyphenol + S-Adenosyl-L-methionine <=> 2-Polyprenyl-6-methoxyphenol + S-Adenosyl-L-homocysteine (R08769, EC 2.1.1.222). Catalysed by 2-polyprenyl-6-hydroxyphenyl methylase / 3-demethylubiquinone-9 3-methyltransferase: X875_5230.
6) 2-Polyprenyl-6-methoxyphenol => 2-Methoxy-6-all-trans-polyprenyl-1,4-benzoquinol. Reaction R12658.
7) 2-Methoxy-6-all-trans-polyprenyl-1,4-benzoquinol => 5-Methoxy-2-methyl-3-(all-trans-polyprenyl)benzene-1,4-diol. S-Adenosyl-L-methionine + 2-Methoxy-6-all-trans-polyprenyl-1,4-benzoquinol <=> S-Adenosyl-L-homocysteine + 5-Methoxy-2-methyl-3-(all-trans-polyprenyl)benzene-1,4-diol (R09737, EC 2.1.1.201). Catalysed by demethylmenaquinone methyltransferase / 2-methoxy-6-polyprenyl-1,4-benzoquinol methylase: X875_2730.
8) 5-Methoxy-2-methyl-3-(all-trans-polyprenyl)benzene-1,4-diol => 3-Demethylubiquinol. Reaction R12067.
9) 3-Demethylubiquinol => Ubiquinol. S-Adenosyl-L-methionine + 3-Demethylubiquinol <=> S-Adenosyl-L-homocysteine + Ubiquinol (R12657, EC 2.1.1.64). Catalysed by 2-polyprenyl-6-hydroxyphenyl methylase / 3-demethylubiquinone-9 3-methyltransferase: X875_5230.

## Coenzyme A biosynthesis, pantothenate => CoA (module M00120, complete in this genome)
1) Pantothenate => D-4'-Phosphopantothenate. ATP + Pantothenate <=> ADP + D-4'-Phosphopantothenate (R03018, EC 2.7.1.33). Catalysed by type I pantothenate kinase: X875_1300.
2) D-4'-Phosphopantothenate => (R)-4'-Phosphopantothenoyl-L-cysteine. CTP + D-4'-Phosphopantothenate + L-Cysteine <=> CMP + Diphosphate + (R)-4'-Phosphopantothenoyl-L-cysteine (R04231, EC 6.3.2.5). Catalysed by phosphopantothenoylcysteine decarboxylase / phosphopantothenate---cysteine ligase: X875_18680.
3) (R)-4'-Phosphopantothenoyl-L-cysteine => Pantetheine 4'-phosphate. (R)-4'-Phosphopantothenoyl-L-cysteine <=> Pantetheine 4'-phosphate + CO2 (R03269, EC 4.1.1.36). Catalysed by phosphopantothenoylcysteine decarboxylase / phosphopantothenate---cysteine ligase: X875_18680.
4) Pantetheine 4'-phosphate => Dephospho-CoA. ATP + Pantetheine 4'-phosphate <=> Diphosphate + Dephospho-CoA (R03035, EC 2.7.7.3). Catalysed by pantetheine-phosphate adenylyltransferase: X875_5870.
5) Dephospho-CoA => CoA. Reaction R00130.

## Adenine ribonucleotide biosynthesis, IMP => ADP,ATP (module M00049, complete in this genome)
1) IMP => N6-(1,2-Dicarboxyethyl)-AMP. Reaction R01135.
2) N6-(1,2-Dicarboxyethyl)-AMP => AMP. N6-(1,2-Dicarboxyethyl)-AMP <=> Fumarate + AMP (R01083, EC 4.3.2.2). Catalysed by adenylosuccinate lyase: X875_9240.
3) AMP => ADP. ATP + AMP <=> 2 ADP (R00127, EC 2.7.4.3). Catalysed by adenylate kinase: X875_15780.
4) ADP => ATP. Reaction R00331.

## Riboflavin biosynthesis, plants and bacteria, GTP => riboflavin/FMN/FAD (module M00125, partly present)
1) GTP => 2,5-Diamino-6-(5-phospho-D-ribosylamino)pyrimidin-4(3H)-one. GTP + 4 H2O <=> Formate + 2,5-Diamino-6-(5-phospho-D-ribosylamino)pyrimidin-4(3H)-one + 2 Orthophosphate (R00425, EC 3.5.4.25). Catalysed by 3,4-dihydroxy 2-butanone 4-phosphate synthase / GTP cyclohydrolase II: X875_7030.
2) 2,5-Diamino-6-(5-phospho-D-ribosylamino)pyrimidin-4(3H)-one => 5-Amino-6-(5'-phosphoribosylamino)uracil. 2,5-Diamino-6-(5-phospho-D-ribosylamino)pyrimidin-4(3H)-one + H2O <=> 5-Amino-6-(5'-phosphoribosylamino)uracil + Ammonia (R03459, EC 3.5.4.26). Catalysed by diaminohydroxyphosphoribosylaminopyrimidine deaminase / 5-amino-6-(5-phosphoribosylamino)uracil reductase: X875_7010.
3) 5-Amino-6-(5'-phosphoribosylamino)uracil => 5-Amino-6-(5'-phospho-D-ribitylamino)uracil. 5-Amino-6-(5'-phospho-D-ribitylamino)uracil + NADP+ <=> 5-Amino-6-(5'-phosphoribosylamino)uracil + NADPH + H+ (R03458, EC 1.1.1.193). Catalysed by diaminohydroxyphosphoribosylaminopyrimidine deaminase / 5-amino-6-(5-phosphoribosylamino)uracil reductase: X875_7010.
4) 5-Amino-6-(5'-phospho-D-ribitylamino)uracil => 5-Amino-6-(1-D-ribitylamino)uracil. Reaction R07280.
5) New starting compound: D-Ribulose 5-phosphate => L-3,4-Dihydroxybutan-2-one 4-phosphate. D-Ribulose 5-phosphate <=> L-3,4-Dihydroxybutan-2-one 4-phosphate + Formate (R07281, EC 4.1.99.12). Catalysed by 3,4-dihydroxy 2-butanone 4-phosphate synthase / GTP cyclohydrolase II: X875_7030.
6) 5-Amino-6-(1-D-ribitylamino)uracil + L-3,4-Dihydroxybutan-2-one 4-phosphate => 6,7-Dimethyl-8-(D-ribityl)lumazine. 5-Amino-6-(1-D-ribitylamino)uracil + L-3,4-Dihydroxybutan-2-one 4-phosphate <=> 6,7-Dimethyl-8-(D-ribityl)lumazine + 2 H2O + Orthophosphate (R04457, EC 2.5.1.78). Catalysed by 6,7-dimethyl-8-ribityllumazine synthase: X875_7040.
7) 6,7-Dimethyl-8-(D-ribityl)lumazine => Riboflavin. 2 6,7-Dimethyl-8-(D-ribityl)lumazine <=> Riboflavin + 5-Amino-6-(1-D-ribitylamino)uracil (R00066, EC 2.5.1.9). Catalysed by riboflavin synthase: X875_7020.
8) Riboflavin => FMN. ATP + Riboflavin <=> ADP + FMN (R00549, EC 2.7.1.26). Catalysed by riboflavin kinase / FMN adenylyltransferase: X875_17520.
9) FMN => FAD. ATP + FMN <=> Diphosphate + FAD (R00161, EC 2.7.7.2). Catalysed by riboflavin kinase / FMN adenylyltransferase: X875_17520.

## Pimeloyl-ACP biosynthesis, BioC-BioH pathway, malonyl-ACP => pimeloyl-ACP (module M00572, partly present)
1) Malonyl-[acyl-carrier protein] => Malonyl-[acp] methyl ester. Reaction R09543.
2) Malonyl-[acp] methyl ester => 3-Ketoglutaryl-[acp] methyl ester. Malonyl-[acp] methyl ester + Malonyl-[acyl-carrier protein] <=> 3-Ketoglutaryl-[acp] methyl ester + CO2 + Acyl-carrier protein (R10115, EC 2.3.1.41). Catalysed by 3-oxoacyl-[acyl-carrier-protein] synthase I: X875_15180.
3) 3-Ketoglutaryl-[acp] methyl ester => 3-Hydroxyglutaryl-[acp] methyl ester. 3-Ketoglutaryl-[acp] methyl ester + NADPH + H+ <=> 3-Hydroxyglutaryl-[acp] methyl ester + NADP+ (R10116, EC 1.1.1.100). Catalysed by 3-oxoacyl-[acyl-carrier protein] reductase: X875_2200.
4) 3-Hydroxyglutaryl-[acp] methyl ester => Enoylglutaryl-[acp] methyl ester. Reaction R10117.
5) Enoylglutaryl-[acp] methyl ester => Glutaryl-[acp] methyl ester. Enoylglutaryl-[acp] methyl ester + NADPH + H+ <=> Glutaryl-[acp] methyl ester + NADP+ (R10118, EC 1.3.1.10). Catalysed by enoyl-[acyl-carrier protein] reductase I: X875_10010.
6) Glutaryl-[acp] methyl ester => 3-Ketopimeloyl-[acp] methyl ester. Glutaryl-[acp] methyl ester + Malonyl-[acyl-carrier protein] <=> 3-Ketopimeloyl-[acp] methyl ester + CO2 + Acyl-carrier protein (R10119, EC 2.3.1.41). Catalysed by 3-oxoacyl-[acyl-carrier-protein] synthase I: X875_15180.
7) 3-Ketopimeloyl-[acp] methyl ester => 3-Hydroxypimeloyl-[acp] methyl ester. 3-Ketopimeloyl-[acp] methyl ester + NADPH + H+ <=> 3-Hydroxypimeloyl-[acp] methyl ester + NADP+ (R10120, EC 1.1.1.100). Catalysed by 3-oxoacyl-[acyl-carrier protein] reductase: X875_2200.
8) 3-Hydroxypimeloyl-[acp] methyl ester => Enoylpimeloyl-[acp] methyl ester. Reaction R10121.
9) Enoylpimeloyl-[acp] methyl ester => Pimeloyl-[acyl-carrier protein] methyl ester. Enoylpimeloyl-[acp] methyl ester + NADPH + H+ <=> Pimeloyl-[acyl-carrier protein] methyl ester + NADP+ (R10122, EC 1.3.1.10). Catalysed by enoyl-[acyl-carrier protein] reductase I: X875_10010.
10) Pimeloyl-[acyl-carrier protein] methyl ester => Pimeloyl-[acyl-carrier protein]. Reaction R09725.

## Pyrimidine ribonucleotide biosynthesis, UMP => UDP/UTP,CDP/CTP (module M00052, partly present)
1) UMP <=> UDP. ATP + UMP <=> ADP + UDP (R00158, EC 2.7.4.22). Catalysed by uridylate kinase: X875_9140.
2) UDP <=> UTP. Reaction R00156.
3) UTP => CTP. ATP + UTP + Ammonia <=> ADP + Orthophosphate + CTP (R00571, EC 6.3.4.2). Catalysed by CTP synthase: X875_4130. Alternatively: ATP + UTP + L-Glutamine + H2O <=> ADP + Orthophosphate + CTP + L-Glutamate (R00573, EC 6.3.4.2). Catalysed by CTP synthase: X875_4130.
4) CTP <=> CDP. Reaction R00570.

## Further reactions
  Adenylyl-[sulfur-carrier protein] => Thiocarboxy-[sulfur-carrier protein]. [Enzyme]-S-sulfanylcysteine + Adenylyl-[sulfur-carrier protein] + Reduced acceptor <=> AMP + Thiocarboxy-[sulfur-carrier protein] + [Enzyme]-cysteine + Acceptor (R07461, EC 2.8.1.4). Catalysed by tRNA uracil 4-sulfurtransferase: X875_13680.
  4-Amino-2-methyl-5-(phosphooxymethyl)pyrimidine => 4-Amino-5-hydroxymethyl-2-methylpyrimidine diphosphate. ATP + 4-Amino-2-methyl-5-(phosphooxymethyl)pyrimidine <=> ADP + 4-Amino-5-hydroxymethyl-2-methylpyrimidine diphosphate (R04509, EC 2.7.4.7). Catalysed by hydroxymethylpyrimidine kinase / phosphomethylpyrimidine kinase / thiamine-phosphate diphosphorylase: X875_16250.
  4-Amino-5-hydroxymethyl-2-methylpyrimidine diphosphate + 2-(2-Carboxy-4-methylthiazol-5-yl)ethyl phosphate => Thiamin monophosphate. 4-Amino-5-hydroxymethyl-2-methylpyrimidine diphosphate + 2-(2-Carboxy-4-methylthiazol-5-yl)ethyl phosphate <=> Thiamin monophosphate + Diphosphate + CO2 (R10712, EC 2.5.1.3). Catalysed by hydroxymethylpyrimidine kinase / phosphomethylpyrimidine kinase / thiamine-phosphate diphosphorylase: X875_16250.
  Thiamin monophosphate => Thiamin diphosphate. ATP + Thiamin monophosphate <=> ADP + Thiamin diphosphate (R00617, EC 2.7.4.16). Catalysed by thiamine-monophosphate kinase: X875_14650.
  7,8-Dihydroneopterin => 6-(Hydroxymethyl)-7,8-dihydropterin. 7,8-Dihydroneopterin <=> Glycolaldehyde + 6-(Hydroxymethyl)-7,8-dihydropterin (R03504, EC 4.1.2.25). Catalysed by 7,8-dihydroneopterin aldolase/epimerase/oxygenase: X875_6200.
  6-(Hydroxymethyl)-7,8-dihydropterin => Dihydropteroate. 6-(Hydroxymethyl)-7,8-dihydropterin + 4-Aminobenzoate <=> Dihydropteroate + H2O (R03066, EC 2.5.1.15). Catalysed by dihydropteroate synthase: X875_2430.
  6-Hydroxymethyl-7,8-dihydropterin diphosphate => Dihydropteroate. 6-Hydroxymethyl-7,8-dihydropterin diphosphate + 4-Aminobenzoate <=> Diphosphate + Dihydropteroate (R03067, EC 2.5.1.15). Catalysed by dihydropteroate synthase: X875_2430.
  D-Glucose 1-phosphate => UDP-glucose. UTP + D-Glucose 1-phosphate <=> Diphosphate + UDP-glucose (R00289, EC 2.7.7.9). Catalysed by UTP--glucose-1-phosphate uridylyltransferase: X875_10060.
  Pyridoxine phosphate => Pyridoxal phosphate. Pyridoxine phosphate + Oxygen <=> Hydrogen peroxide + Pyridoxal phosphate (R00278, EC 1.4.3.5). Catalysed by pyridoxamine 5'-phosphate oxidase: X875_330.
  Thiamin monophosphate => Thiamine. Thiamin monophosphate + H2O <=> Thiamine + Orthophosphate (R02135, EC 3.1.3.1). Catalysed by alkaline phosphatase: X875_1520.
  (S)-Dihydroorotate => Orotate. (S)-Dihydroorotate + Fumarate <=> Orotate + Succinate (R01867, EC 1.3.98.1). Catalysed by dihydroorotate dehydrogenase (fumarate): X875_14030.
  Orotidine 5'-phosphate => UMP. Orotidine 5'-phosphate <=> UMP + CO2 (R00965, EC 4.1.1.23). Catalysed by orotidine-5'-phosphate decarboxylase: X875_11410.
  Molybdopterin => Adenylated molybdopterin. ATP + Molybdopterin <=> Diphosphate + Adenylated molybdopterin (R09726, EC 2.7.7.75). Catalysed by molybdopterin adenylyltransferase: X875_1260.
  Adenylated molybdopterin => Molybdoenzyme molybdenum cofactor. Adenylated molybdopterin + Molybdate <=> Molybdoenzyme molybdenum cofactor + AMP + H2O (R09735, EC 2.10.1.1). Catalysed by molybdopterin molybdotransferase: X875_6660.
  3-Aminopropanal => beta-Alanine. 3-Aminopropanal + NAD+ + H2O <=> beta-Alanine + NADH + H+ (R00904, EC 1.2.1.3). Catalysed by aldehyde dehydrogenase (NAD+): X875_3380.
  Tetrahydrofolate => 5,10-Methylenetetrahydrofolate. 5,10-Methylenetetrahydrofolate + Glycine + H2O <=> Tetrahydrofolate + L-Serine (R00945, EC 2.1.2.1). Catalysed by glycine hydroxymethyltransferase: X875_15390.
  7,8-Dihydroneopterin 3'-triphosphate => 7,8-Dihydroneopterin. 7,8-Dihydroneopterin 3'-triphosphate + 3 H2O <=> 7,8-Dihydroneopterin + 3 Orthophosphate (R04620, EC 3.1.3.1). Catalysed by alkaline phosphatase: X875_1520.
  7,8-Dihydroneopterin 3'-triphosphate => Dihydroneopterin phosphate. 7,8-Dihydroneopterin 3'-triphosphate + H2O <=> Dihydroneopterin phosphate + Diphosphate (R04638, EC 3.6.1.67). Catalysed by dihydroneopterin triphosphate diphosphatase: X875_15970.
  Chorismate => 4-Amino-4-deoxychorismate. Chorismate + L-Glutamine <=> 4-Amino-4-deoxychorismate + L-Glutamate (R01716, EC 2.6.1.85). Catalysed by para-aminobenzoate synthetase component II: X875_4640; para-aminobenzoate synthetase component I: X875_4620.
  4-Amino-4-deoxychorismate => 4-Aminobenzoate. 4-Amino-4-deoxychorismate <=> 4-Aminobenzoate + Pyruvate (R05553, EC 4.1.3.38). Catalysed by 4-amino-4-deoxychorismate lyase: X875_4610.
  GTP => 7,8-Dihydroneopterin 3'-triphosphate. GTP + H2O <=> 7,8-Dihydroneopterin 3'-triphosphate + Formate (R00424, EC 3.5.4.16). Catalysed by GTP cyclohydrolase IA: X875_6120.
  7,8-Dihydroneopterin 3'-triphosphate => 6-Pyruvoyltetrahydropterin. 7,8-Dihydroneopterin 3'-triphosphate <=> 6-Pyruvoyltetrahydropterin + Triphosphate (R04286, EC 4.2.3.12). Catalysed by 6-pyruvoyltetrahydropterin/6-carboxytetrahydropterin synthase: X875_5410.
  4-Methyl-5-(2-phosphooxyethyl)thiazole + 4-Amino-5-hydroxymethyl-2-methylpyrimidine diphosphate => Thiamin monophosphate. 4-Amino-5-hydroxymethyl-2-methylpyrimidine diphosphate + 4-Methyl-5-(2-phosphooxyethyl)thiazole <=> Diphosphate + Thiamin monophosphate (R03223, EC 2.5.1.3). Catalysed by hydroxymethylpyrimidine kinase / phosphomethylpyrimidine kinase / thiamine-phosphate diphosphorylase: X875_16250.
  NAD+ => NADP+. ATP + NAD+ <=> ADP + NADP+ (R00104, EC 2.7.1.23). Catalysed by NAD+ kinase: X875_4910.
  4-Amino-5-hydroxymethyl-2-methylpyrimidine => 4-Amino-2-methyl-5-(phosphooxymethyl)pyrimidine. ATP + 4-Amino-5-hydroxymethyl-2-methylpyrimidine <=> ADP + 4-Amino-2-methyl-5-(phosphooxymethyl)pyrimidine (R03471, EC 2.7.1.49). Catalysed by hydroxymethylpyrimidine kinase / phosphomethylpyrimidine kinase / thiamine-phosphate diphosphorylase: X875_16250.
  5-(2-Hydroxyethyl)-4-methylthiazole => 4-Methyl-5-(2-phosphooxyethyl)thiazole. ATP + 5-(2-Hydroxyethyl)-4-methylthiazole <=> ADP + 4-Methyl-5-(2-phosphooxyethyl)thiazole (R04448, EC 2.7.1.50). Catalysed by hydroxyethylthiazole kinase: X875_16220.
  Enzyme N6-(dihydrolipoyl)lysine <=> Enzyme N6-(lipoyl)lysine. Enzyme N6-(dihydrolipoyl)lysine + NAD+ <=> Enzyme N6-(lipoyl)lysine + NADH + H+ (R07618, EC 1.8.1.4). Catalysed by dihydrolipoyl dehydrogenase: X875_12050.
  Pyridoxal <=> Pyridoxal phosphate. ATP + Pyridoxal <=> ADP + Pyridoxal phosphate (R00174, EC 2.7.1.35). Catalysed by pyridoxine kinase: X875_1330.
  Pyridoxine <=> Pyridoxine phosphate. ATP + Pyridoxine <=> ADP + Pyridoxine phosphate (R01909, EC 2.7.1.35). Catalysed by pyridoxine kinase: X875_1330.
  L-Cysteine => [Enzyme]-S-sulfanylcysteine. [Enzyme]-cysteine + L-Cysteine <=> [Enzyme]-S-sulfanylcysteine + L-Alanine (R07460, EC 2.8.1.7). Catalysed by cysteine desulfurase: X875_7530.

## Modules complete in this genome
  Adenine ribonucleotide biosynthesis, IMP => ADP,ATP (M00049)
  Menaquinone biosynthesis, chorismate (+ polyprenyl-PP) => menaquinol (M00116)
  Ubiquinone biosynthesis, prokaryotes, chorismate (+ polyprenyl-PP) => ubiquinol (M00117)
  Coenzyme A biosynthesis, pantothenate => CoA (M00120)
  Heme biosynthesis, plants and bacteria, glutamate => heme (M00121)
  Siroheme biosynthesis, glutamyl-tRNA => siroheme (M00846)
